AGORA2 Variovorax paradoxus 4MFCol3 1: Glycerophospholipid metabolism (part 2 of 2)
Organism: Variovorax paradoxus 4MFCol3 1
180 reactions and 37 genes.

- CDP-1,2-dianteisoheptadecanoylglycerol (14-methyl-hexadecanoyl, anteiso-C17) + Glycerol 3-phosphate -> CMP + H+ + Phosphatidylglycerophosphate (14-methyl-hexadecanoyl, anteiso-C17) in the cytosol. anteisoheptadecanoyl-CDPdiacylglycerolsn-glycerol-3-phosphate 3-phosphatidyltransferase (EC 2.7.8.5), encoded by D461_RS0102075 or D461_RS0123910. MetaNetX MNXR28717.
- H2O + Phosphatidylglycerophosphate (14-methyl-hexadecanoyl, anteiso-C17) -> Phosphatidylglycerol (14-methyl-hexadecanoyl, anteiso-C17) + phosphate in the cytosol. anteisoheptadecanoyl-Phosphatidylglycerophosphate phosphohydrolase (EC 3.1.3.27), encoded by D461_RS0109605 or D461_RS0129880. MetaNetX MNXR28723.
- CDP-1,2-dianteisoheptadecanoylglycerol (14-methyl-hexadecanoyl, anteiso-C17) + L-serine -> CMP + H+ + Phosphatidylserine (14-methyl-hexadecanoyl, anteiso-C17) in the cytosol. anteisoheptadecanoyl-CDPdiacylglycerol-serine O-phosphatidyltransferase (EC 2.7.8.8), encoded by D461_RS0120445 or D461_RS0123110. MetaNetX MNXR28684.
- H+ + Phosphatidylserine (14-methyl-hexadecanoyl, anteiso-C17) -> CO2 + Phosphatidylethanolamine (14-methyl-hexadecanoyl, anteiso-C17) in the cytosol. anteisoheptadecanoyl-phosphatidylserine decarboxylase (EC 4.1.1.65), encoded by D461_RS0102415. MetaNetX MNXR28690.
- Glycerol 3-phosphate + H+ + fa1coa,Iso-C14:0 CoA Isotetradecanoyl-CoA -> 1-isotetradecanoyl-sn-glycerol 3-phosphate (12-methyl-tridecanoyl, iso-C14) + CoA in the cytosol. isotetradecanoyl-glycerol-3-phosphate O-acyltransferase (EC 2.3.1.15), encoded by D461_RS0119165 and D461_RS0104100. MetaNetX MNXR28664.
- 1-isotetradecanoyl-sn-glycerol 3-phosphate (12-methyl-tridecanoyl, iso-C14) + fa1coa,Iso-C14:0 CoA Isotetradecanoyl-CoA -> CoA + H+ + 1,2-diisotetradecanoyl-sn-glycerol 3-phosphate (12-methyl-tridecanoyl, iso-C14) in the cytosol. isotetradecanoyl-1-acylglycerol-3-phosphate O-acyltransferase (EC 2.3.1.51), encoded by D461_RS0107010 or D461_RS33800 or D461_RS0124190. MetaNetX MNXR28673.
- CTP + H+ + 1,2-diisotetradecanoyl-sn-glycerol 3-phosphate (12-methyl-tridecanoyl, iso-C14) -> CDP-1,2-diisotetradecanoylglycerol (12-methyl-tridecanoyl, iso-C14) + Diphosphate in the cytosol. isotetradecanoyl-phosphatidate cytidylyltransferase (EC 2.7.7.41), encoded by D461_RS0107015 or D461_RS0116280 or D461_RS0123885. MetaNetX MNXR80503.
- CDP-1,2-diisotetradecanoylglycerol (12-methyl-tridecanoyl, iso-C14) + Glycerol 3-phosphate -> CMP + H+ + Phosphatidylglycerophosphate (12-methyltridecanoyl, iso-C14) in the cytosol. isotetradecanoyl-CDPdiacylglycerolsn-glycerol-3-phosphate 3-phosphatidyltransferase (EC 2.7.8.5), encoded by D461_RS0102075 or D461_RS0123910. MetaNetX MNXR28718.
- H2O + Phosphatidylglycerophosphate (12-methyltridecanoyl, iso-C14) -> Phosphatidylglycerol (12-methyltridecanoyl, iso-C14) + phosphate in the cytosol. isotetradecanoyl-Phosphatidylglycerophosphate phosphohydrolase (EC 3.1.3.27), encoded by D461_RS0109605 or D461_RS0129880. MetaNetX MNXR28724.
- CDP-1,2-diisotetradecanoylglycerol (12-methyl-tridecanoyl, iso-C14) + L-serine -> CMP + H+ + Phosphatidylserine (12-methyl-tridecanoyl, iso-C14) in the cytosol. isotetradecanoyl-CDPdiacylglycerol-serine O-phosphatidyltransferase (EC 2.7.8.8), encoded by D461_RS0120445 or D461_RS0123110. MetaNetX MNXR28685.
- H+ + Phosphatidylserine (12-methyl-tridecanoyl, iso-C14) -> CO2 + Phosphatidylethanolamine (12-methyl-tridecanoyl, iso-C14) in the cytosol. isotetradecanoyl-phosphatidylserine decarboxylase (EC 4.1.1.65), encoded by D461_RS0102415. MetaNetX MNXR28691.
- Glycerol 3-phosphate + H+ + fa3coa,Iso-C15:0 CoA Isopentadecanoyl-CoA -> 1-isopentadecanoyl-sn-glycerol 3-phosphate (13-methyl-tetradecanoyl, iso-C15) + CoA in the cytosol. isopentadecanoyl-glycerol-3-phosphate O-acyltransferase (EC 2.3.1.15), encoded by D461_RS0104100 and D461_RS0119165. MetaNetX MNXR28665.
- 1-isopentadecanoyl-sn-glycerol 3-phosphate (13-methyl-tetradecanoyl, iso-C15) + fa3coa,Iso-C15:0 CoA Isopentadecanoyl-CoA -> CoA + H+ + 1,2-diisopentadecanoyl-sn-glycerol 3-phosphate (13-methyl-tetradecanoyl, iso-C15) in the cytosol. isopentadecanoyl-1-acylglycerol-3-phosphate O-acyltransferase (EC 2.3.1.51), encoded by D461_RS0107010 or D461_RS33800 or D461_RS0124190. MetaNetX MNXR28674.
- CTP + H+ + 1,2-diisopentadecanoyl-sn-glycerol 3-phosphate (13-methyl-tetradecanoyl, iso-C15) -> CDP-1,2-diisopentadecanoylglycerol (13-methyl-tetradecanoyl, iso-C15) + Diphosphate in the cytosol. isopentadecanoyl-phosphatidate cytidylyltransferase (EC 2.7.7.41), encoded by D461_RS0116280 or D461_RS0123885 or D461_RS0107015. MetaNetX MNXR80504.
- CDP-1,2-diisopentadecanoylglycerol (13-methyl-tetradecanoyl, iso-C15) + Glycerol 3-phosphate -> CMP + H+ + Phosphatidylglycerophosphate (13-methyltetradecanoyl, iso-C15) in the cytosol. isopentadecanoyl-CDPdiacylglycerolsn-glycerol-3-phosphate 3-phosphatidyltransferase (EC 2.7.8.5), encoded by D461_RS0102075 or D461_RS0123910. MetaNetX MNXR28719.
- H2O + Phosphatidylglycerophosphate (13-methyltetradecanoyl, iso-C15) -> Phosphatidylglycerol (13-methyltetradecanoyl, iso-C15) + phosphate in the cytosol. isopentadecanoyl-Phosphatidylglycerophosphate phosphohydrolase (EC 3.1.3.27), encoded by D461_RS0109605 or D461_RS0129880. MetaNetX MNXR28725.
- CDP-1,2-diisopentadecanoylglycerol (13-methyl-tetradecanoyl, iso-C15) + L-serine -> CMP + H+ + Phosphatidylserine (13-methyl-tetradecanoyl, iso-C15) in the cytosol. isopentadecanoyl-CDPdiacylglycerol-serine O-phosphatidyltransferase (EC 2.7.8.8), encoded by D461_RS0120445 or D461_RS0123110. MetaNetX MNXR28686.
- H+ + Phosphatidylserine (13-methyl-tetradecanoyl, iso-C15) -> CO2 + Phosphatidylethanolamine (13-methyl-tetradecanoyl, iso-C15) in the cytosol. isopentadecanoyl-phosphatidylserine decarboxylase (EC 4.1.1.65), encoded by D461_RS0102415. MetaNetX MNXR28692.
- Glycerol 3-phosphate + H+ + fa6coa,Iso-C16:0 CoA Isohexadecanoyl-CoA -> 1-isohexadecanoyl-sn-glycerol 3-phosphate (14-methyl-pentadecanoyl, iso-C16) + CoA in the cytosol. isohexadecanoyl-glycerol-3-phosphate O-acyltransferase (EC 2.3.1.15), encoded by D461_RS0119165 and D461_RS0104100. MetaNetX MNXR28667.
- 1-isohexadecanoyl-sn-glycerol 3-phosphate (14-methyl-pentadecanoyl, iso-C16) + fa6coa,Iso-C16:0 CoA Isohexadecanoyl-CoA -> CoA + H+ + 1,2-diisohexadecanoyl-sn-glycerol 3-phosphate (14-methyl-pentadecanoyl, iso-C16) in the cytosol. isohexadecanoyl-1-acylglycerol-3-phosphate O-acyltransferase (EC 2.3.1.51), encoded by D461_RS33800 or D461_RS0124190 or D461_RS0107010. MetaNetX MNXR28676.
- CTP + H+ + 1,2-diisohexadecanoyl-sn-glycerol 3-phosphate (14-methyl-pentadecanoyl, iso-C16) -> CDP-1,2-diisohexadecanoylglycerol (14-methyl-pentadecanoyl, iso-C16) + Diphosphate in the cytosol. isohexadecanoyl-phosphatidate cytidylyltransferase (EC 2.7.7.41), encoded by D461_RS0107015 or D461_RS0116280 or D461_RS0123885. MetaNetX MNXR80506.
- CDP-1,2-diisohexadecanoylglycerol (14-methyl-pentadecanoyl, iso-C16) + Glycerol 3-phosphate -> CMP + H+ + Phosphatidylglycerophosphate (14-methylpentadecanoyl, iso-C16) in the cytosol. isohexadecanoyl-CDPdiacylglycerolsn-glycerol-3-phosphate 3-phosphatidyltransferase (EC 2.7.8.5), encoded by D461_RS0102075 or D461_RS0123910. MetaNetX MNXR28721.
- H2O + Phosphatidylglycerophosphate (14-methylpentadecanoyl, iso-C16) -> Phosphatidylglycerol (14-methylpentadecanoyl, iso-C16) + phosphate in the cytosol. isohexadecanoyl-Phosphatidylglycerophosphate phosphohydrolase (EC 3.1.3.27), encoded by D461_RS0109605 or D461_RS0129880. MetaNetX MNXR28727.
- CDP-1,2-diisohexadecanoylglycerol (14-methyl-pentadecanoyl, iso-C16) + L-serine -> CMP + H+ + Phosphatidylserine (14-methyl-pentadecanoyl, iso-C16) in the cytosol. isohexadecanoyl-CDPdiacylglycerol-serine O-phosphatidyltransferase (EC 2.7.8.8), encoded by D461_RS0123110 or D461_RS0120445. MetaNetX MNXR28688.
- H+ + Phosphatidylserine (14-methyl-pentadecanoyl, iso-C16) -> CO2 + Phosphatidylethanolamine (14-methyl-pentadecanoyl, iso-C16) in the cytosol. isohexadecanoyl-phosphatidylserine decarboxylase (EC 4.1.1.65), encoded by D461_RS0102415. MetaNetX MNXR28694.
- Glycerol 3-phosphate + fa11coa, Iso-C17:0 CoA Isoheptadecanoyl-CoA -> 1-isoheptadecanoyl-sn-glycerol 3-phosphate (15-methyl-hexadecanoyl, iso-C17) + CoA in the cytosol. isoheptadecanoyl-glycerol-3-phosphate O-acyltransferase (EC 2.3.1.15), encoded by D461_RS0104100 and D461_RS0119165. MetaNetX MNXR28662.
- 1-isoheptadecanoyl-sn-glycerol 3-phosphate (15-methyl-hexadecanoyl, iso-C17) + fa11coa, Iso-C17:0 CoA Isoheptadecanoyl-CoA -> CoA + 1,2-diisoheptadecanoyl-sn-glycerol 3-phosphate (15-methyl-hexadecanoyl, iso-C17) in the cytosol. isoheptadecanoyl-1-acylglycerol-3-phosphate O-acyltransferase (EC 2.3.1.51), encoded by D461_RS0124190 or D461_RS33800 or D461_RS0107010. MetaNetX MNXR28672.
- CTP + H+ + 1,2-diisoheptadecanoyl-sn-glycerol 3-phosphate (15-methyl-hexadecanoyl, iso-C17) -> CDP-1,2-diisoheptadecanoylglycerol (15-methyl-hexadecanoyl, iso-C17) + Diphosphate in the cytosol. isoheptadecanoyl-phosphatidate cytidylyltransferase (EC 2.7.7.41), encoded by D461_RS0107015 or D461_RS0123885 or D461_RS0116280. MetaNetX MNXR80501.
- CDP-1,2-diisoheptadecanoylglycerol (15-methyl-hexadecanoyl, iso-C17) + Glycerol 3-phosphate -> CMP + H+ + Phosphatidylglycerophosphate (15-methyl-hexadecanoyl, iso-C17) in the cytosol. isoheptadecanoyl-CDPdiacylglycerolsn-glycerol-3-phosphate 3-phosphatidyltransferase (EC 2.7.8.5), encoded by D461_RS0102075 or D461_RS0123910. MetaNetX MNXR28716.
- H2O + Phosphatidylglycerophosphate (15-methyl-hexadecanoyl, iso-C17) -> Phosphatidylglycerol (15-methyl-hexadecanoyl, iso-C17) + phosphate in the cytosol. isoheptadecanoyl-Phosphatidylglycerophosphate phosphohydrolase (EC 3.1.3.27), encoded by D461_RS0109605 or D461_RS0129880. MetaNetX MNXR28722.
- CDP-1,2-diisoheptadecanoylglycerol (15-methyl-hexadecanoyl, iso-C17) + L-serine -> CMP + H+ + Phosphatidylserine (15-methyl-hexadecanoyl, iso-C17) in the cytosol. isoheptadecanoyl-CDPdiacylglycerol-serine O-phosphatidyltransferase (EC 2.7.8.8), encoded by D461_RS0123110 or D461_RS0120445. MetaNetX MNXR28683.
- H+ + Phosphatidylserine (15-methyl-hexadecanoyl, iso-C17) -> CO2 + Phosphatidylethanolamine (15-methyl-hexadecanoyl, iso-C17) in the cytosol. isoheptadecanoyl-phosphatidylserine decarboxylase (EC 4.1.1.65), encoded by D461_RS0102415. MetaNetX MNXR28689.
- Glycerol 3-phosphate + NAD+ <-> Dihydroxyacetone phosphate + H+ + NADH in the cytosol. Glycerol-3-Phosphate Dehydrogenase (NAD) (EC 1.1.1.94), encoded by D461_RS0125355. MetaNetX MNXR2438.
- Glycerol 3-phosphate + NADP+ -> Dihydroxyacetone phosphate + H+ + NADPH in the cytosol. glycerol-3-phosphate dehydrogenase (NADP) (EC 1.1.1.94), encoded by D461_RS0125355. Rhea 11099; KEGG R00844; MetaNetX MNXR99877.
- Glycerol 3-phosphate + Ubiquinone-8 -> Dihydroxyacetone phosphate + Ubiquinol-8 in the cytosol. glycerol-3-phosphate dehydrogenase (ubiquinone-8) (EC 1.1.99.5), encoded by D461_RS0132055. MetaNetX MNXR69074.
- Glycerol 3-phosphate + Menaquinone 8 -> Dihydroxyacetone phosphate + Menaquinol 8 in the cytosol. glycerol-3-phosphate dehydrogenase (menaquinone-8) (EC 1.1.99.5), encoded by D461_RS0132055. MetaNetX MNXR26706.
- 2-Demethylmenaquinone 8 + Glycerol 3-phosphate -> 2-Demethylmenaquinol 8 + Dihydroxyacetone phosphate in the cytosol. glycerol-3-phosphate dehydrogenase (demethylmenaquinone-8) (EC 1.1.99.5), encoded by D461_RS0132055. MetaNetX MNXR69075.
- FAD + Glycerol 3-phosphate -> Dihydroxyacetone phosphate + FADH2 in the cytosol. glycerol 3 phosphate dehydrogenase FAD irreversible, encoded by D461_RS0132055.
- CDP-1,2-ditetradecanoylglycerol + L-serine -> CMP + H+ + phosphatidylserine (ditetradecanoyl, n-C14:0) in the cytosol. Phosphatidylserine syntase (n-C14:0) (EC 2.7.8.8), encoded by D461_RS0123110 or D461_RS0120445. MetaNetX MNXR69813.
- H+ + phosphatidylserine (ditetradecanoyl, n-C14:0) -> CO2 + phosphatidylethanolamine (ditetradecanoyl, n-C14:0) in the cytosol. Phosphatidylserine decarboxylase (n-C14:0) (EC 4.1.1.65), encoded by D461_RS0102415. MetaNetX MNXR69802.
- 1,2-Diacyl-sn-glycerol (didodecanoyl, n-C12:0) + ATP -> ADP + H+ + 1,2-didodecanoyl-sn-glycerol 3-phosphate in the cytosol. diacylglycerol kinase (n-C12:0) (EC 2.7.1.107), encoded by D461_RS0123155. MetaNetX MNXR94179.
- 1,2-Diacyl-sn-glycerol (ditetradecanoyl, n-C14:0) + ATP -> ADP + H+ + 1,2-ditetradecanoyl-sn-glycerol 3-phosphate in the cytosol. diacylglycerol kinase (n-C14:0) (EC 2.7.1.107), encoded by D461_RS0123155. MetaNetX MNXR94180.
- 1,2-Diacyl-sn-glycerol (ditetradec-7-enoyl, n-C14:1) + ATP -> ADP + H+ + 1,2-ditetradec-7-enoyl-sn-glycerol 3-phosphate in the cytosol. diacylglycerol kinase (n-C14:1) (EC 2.7.1.107), encoded by D461_RS0123155. MetaNetX MNXR94181.
- 1,2-Diacyl-sn-glycerol (dihexadecanoyl, n-C16:0) + ATP -> ADP + H+ + 1,2-dihexadecanoyl-sn-glycerol 3-phosphate in the cytosol. diacylglycerol kinase (n-C16:0) (EC 2.7.1.107), encoded by D461_RS0123155. MetaNetX MNXR82117.
- 1,2-Diacyl-sn-glycerol (dihexadec-9-enoyl, n-C16:1) + ATP -> ADP + H+ + 1,2-dihexadec-9-enoyl-sn-glycerol 3-phosphate in the cytosol. diacylglycerol kinase (n-C16:1) (EC 2.7.1.107), encoded by D461_RS0123155. MetaNetX MNXR94182.
- 1,2-Diacyl-sn-glycerol (dioctadecanoyl, n-C18:0) + ATP -> ADP + H+ + 1,2-dioctadecanoyl-sn-glycerol 3-phosphate in the cytosol. diacylglycerol kinase (n-C18:0) (EC 2.7.1.107), encoded by D461_RS0123155. MetaNetX MNXR94183.
- 1,2-Diacyl-sn-glycerol (dioctadec-11-enoyl, n-C18:1) + ATP -> ADP + H+ + 1,2-dioctadec-11-enoyl-sn-glycerol 3-phosphate in the cytosol. diacylglycerol kinase (n-C18:1) (EC 2.7.1.107), encoded by D461_RS0123155. MetaNetX MNXR94184.
- sn-Glycero-3-phosphocholine + H2O -> Choline + Glycerol 3-phosphate + H+ in the cytosol. Glycerophosphodiester Phosphodiesterase (Glycerophosphocholine) (EC 3.1.4.2, 3.1.4.46), encoded by D461_RS0119675 or D461_RS0118095 or D461_RS0108850 or D461_RS0125160. Rhea 16064; KEGG R01030; MetaNetX MNXR100410.
- 1,2-Dianteisoheptadecanoyl-sn-glycerol + ATP -> ADP + H+ + 1,2-dianteisoheptadecanoyl-sn-glycerol 3-phosphate (14-methyl-hexadecanoyl, anteiso-C17) in the cytosol. anteisoheptadecanoyl-Diacylglycerol kinase (EC 2.7.1.107), encoded by D461_RS0123155. MetaNetX MNXR28711.
- 1,2-Dianteisopentadecanoyl-sn-glycerol + ATP -> ADP + H+ + 1,2-dianteisopentadecanoyl-sn-glycerol 3-phosphate (12-methyl-tetradecanoyl, anteiso-C15) in the cytosol. anteisopentadecanoyl-Diacylglycerol kinase (EC 2.7.1.107), encoded by D461_RS0123155. MetaNetX MNXR28714.
- 1,2-Diisoheptadecanoyl-sn-glycerol + ATP -> ADP + H+ + 1,2-diisoheptadecanoyl-sn-glycerol 3-phosphate (15-methyl-hexadecanoyl, iso-C17) in the cytosol. isoheptadecanoyl-Diacylglycerol kinase (EC 2.7.1.107), encoded by D461_RS0123155. MetaNetX MNXR28710.
- 1,2-Diisohexadecanoyl-sn-glycerol + ATP -> ADP + H+ + 1,2-diisohexadecanoyl-sn-glycerol 3-phosphate (14-methyl-pentadecanoyl, iso-C16) in the cytosol. isohexadecanoyl-Diacylglycerol kinase (EC 2.7.1.107), encoded by D461_RS0123155. MetaNetX MNXR28715.
- 1,2-Diisopentadecanoyl-sn-glycerol + ATP -> ADP + H+ + 1,2-diisopentadecanoyl-sn-glycerol 3-phosphate (13-methyl-tetradecanoyl, iso-C15) in the cytosol. isopentadecanoyl-Diacylglycerol kinase (EC 2.7.1.107), encoded by D461_RS0123155. MetaNetX MNXR28713.
- 1,2-Diisotetradecanoyl-sn-glycerol + ATP -> ADP + H+ + 1,2-diisotetradecanoyl-sn-glycerol 3-phosphate (12-methyl-tridecanoyl, iso-C14) in the cytosol. isotetradecanoyl-Diacylglycerol kinase (EC 2.7.1.107), encoded by D461_RS0123155. MetaNetX MNXR28712.
- 1-Acyl-sn-glycero-3-phosphoethanolamine (n-C12:0) + H2O -> laurate + sn-Glycero-3-phosphoethanolamine + H+ in the cytosol. Lysophospholipase L1 (2-acylglycerophosphoethanolamine, n-C12:0) (EC 3.1.1.5), encoded by D461_RS0105390. MetaNetX MNXR94194.
- sn-Glycero-3-phosphoethanolamine + H2O -> Ethanolamine + Glycerol 3-phosphate + H+ in the cytosol. Glycerophosphodiester phosphodiesterase (Glycerophosphoethanolamine) (EC 3.1.4.46), encoded by D461_RS0119675 or D461_RS0118095 or D461_RS0108850 or D461_RS0125160. MetaNetX MNXR2803.
- 1-Acyl-sn-glycero-3-phosphoethanolamine (n-C14:0) + H2O -> sn-Glycero-3-phosphoethanolamine + H+ + tetradecanoate (n-C14:0) in the cytosol. Lysophospholipase L1 (2-acylglycerophosphoethanolamine, n-C14:0) (EC 3.1.1.5), encoded by D461_RS0105390. MetaNetX MNXR3277.
- 1-Acyl-sn-glycero-3-phosphoethanolamine (n-C14:1) + H2O -> sn-Glycero-3-phosphoethanolamine + H+ + tetradecenoate (n-C14:1) in the cytosol. Lysophospholipase L1 (2-acylglycerophosphoethanolamine, n-C14:1) (EC 3.1.1.5), encoded by D461_RS0105390. MetaNetX MNXR94195.
- 1-Acyl-sn-glycero-3-phosphoethanolamine (n-C16:0) + H2O -> sn-Glycero-3-phosphoethanolamine + H+ + Hexadecanoate (n-C16:0) in the cytosol. Lysophospholipase L1 (2-acylglycerophosphoethanolamine, n-C16:0) (EC 3.1.1.5), encoded by D461_RS0105390. MetaNetX MNXR3279.
- 1-Acyl-sn-glycero-3-phosphoethanolamine (n-C16:1) + H2O -> sn-Glycero-3-phosphoethanolamine + H+ + Hexadecenoate (n-C16:1) in the cytosol. Lysophospholipase L1 (2-acylglycerophosphoethanolamine, n-C16:1) (EC 3.1.1.5), encoded by D461_RS0105390. MetaNetX MNXR94196.
- 1-Acyl-sn-glycero-3-phosphoethanolamine (n-C18:0) + H2O -> sn-Glycero-3-phosphoethanolamine + H+ + octadecanoate (n-C18:0) in the cytosol. Lysophospholipase L1 (2-acylglycerophosphoethanolamine, n-C18:0) (EC 3.1.1.5), encoded by D461_RS0105390. MetaNetX MNXR80382.
- 1-Acyl-sn-glycero-3-phosphoethanolamine (n-C18:1) + H2O -> sn-Glycero-3-phosphoethanolamine + H+ + octadecenoate (n-C18:1) in the cytosol. Lysophospholipase L1 (2-acylglycerophosphoethanolamine, n-C18:1) (EC 3.1.1.5), encoded by D461_RS0105390. MetaNetX MNXR80383.
- 1-Acyl-sn-glycero-3-phosphoglycerol (n-C12:0) + H2O -> laurate + Glycerophosphoglycerol + H+ in the cytosol. Lysophospholipase L1 (2-acylglycerophosphoglycerol, n-C12:0) (EC 3.1.1.5), encoded by D461_RS0105390. MetaNetX MNXR94197.
- Glycerophosphoglycerol + H2O -> Glycerol 3-phosphate + Glycerol + H+ in the cytosol. Glycerophosphodiester phosphodiesterase (Glycerophosphoglycerol) (EC 3.1.4.46), encoded by D461_RS0125160 or D461_RS0119675 or D461_RS0118095 or D461_RS0108850. MetaNetX MNXR69183.
- 1-Acyl-sn-glycero-3-phosphoglycerol (n-C14:0) + H2O -> Glycerophosphoglycerol + H+ + tetradecanoate (n-C14:0) in the cytosol. Lysophospholipase L1 (2-acylglycerophosphoglycerol, n-C14:0) (EC 3.1.1.5), encoded by D461_RS0105390. MetaNetX MNXR94198.
- 1-Acyl-sn-glycero-3-phosphoglycerol (n-C14:1) + H2O -> Glycerophosphoglycerol + H+ + tetradecenoate (n-C14:1) in the cytosol. Lysophospholipase L1 (2-acylglycerophosphoglycerol, n-C14:1) (EC 3.1.1.5), encoded by D461_RS0105390. MetaNetX MNXR94199.
- 1-Acyl-sn-glycero-3-phosphoglycerol (n-C16:0) + H2O -> Glycerophosphoglycerol + H+ + Hexadecanoate (n-C16:0) in the cytosol. Lysophospholipase L1 (2-acylglycerophosphoglycerol, n-C16:0) (EC 3.1.1.5), encoded by D461_RS0105390. MetaNetX MNXR94200.
- 1-Acyl-sn-glycero-3-phosphoglycerol (n-C16:1) + H2O -> Glycerophosphoglycerol + H+ + Hexadecenoate (n-C16:1) in the cytosol. Lysophospholipase L1 (2-acylglycerophosphoglycerol, n-C16:1) (EC 3.1.1.5), encoded by D461_RS0105390. MetaNetX MNXR94201.
- 1-Acyl-sn-glycero-3-phosphoglycerol (n-C18:0) + H2O -> Glycerophosphoglycerol + H+ + octadecanoate (n-C18:0) in the cytosol. Lysophospholipase L1 (2-acylglycerophosphoglycerol, n-C18:0) (EC 3.1.1.5), encoded by D461_RS0105390. MetaNetX MNXR94202.
- 1-Acyl-sn-glycero-3-phosphoglycerol (n-C18:1) + H2O -> Glycerophosphoglycerol + H+ + octadecenoate (n-C18:1) in the cytosol. Lysophospholipase L1 (2-acylglycerophosphoglycerol, n-C18:1) (EC 3.1.1.5), encoded by D461_RS0105390. MetaNetX MNXR69346.
- 2-dodecanoyl-sn-glycerol 3-phosphate + H2O -> laurate + Glycerol 3-phosphate + 2 H+ in the cytosol. Lysophospholipase L2 (2-acylglycerophosphotidate, n-C12:0) (EC 3.1.1.5), encoded by D461_RS0105390. MetaNetX MNXR69347.
- 2-tetradecanoyl-sn-glycerol 3-phosphate + H2O -> Glycerol 3-phosphate + 2 H+ + tetradecanoate (n-C14:0) in the cytosol. Lysophospholipase L2 (2-acylglycerophosphotidate, n-C14:0) (EC 3.1.1.5), encoded by D461_RS0105390. MetaNetX MNXR69348.
- 2-tetradec-7-enoyl-sn-glycerol 3-phosphate + H2O -> Glycerol 3-phosphate + 2 H+ + tetradecenoate (n-C14:1) in the cytosol. Lysophospholipase L2 (2-acylglycerophosphotidate, n-C14:1) (EC 3.1.1.5), encoded by D461_RS0105390. MetaNetX MNXR69349.
- 2-hexadecanoyl-sn-glycerol 3-phosphate + H2O -> Glycerol 3-phosphate + 2 H+ + Hexadecanoate (n-C16:0) in the cytosol. Lysophospholipase L2 (2-acylglycerophosphotidate, n-C16:0) (EC 3.1.1.5), encoded by D461_RS0105390. MetaNetX MNXR83224.
- 2-hexadec-9-enoyl-sn-glycerol 3-phosphate + H2O -> Glycerol 3-phosphate + 2 H+ + Hexadecenoate (n-C16:1) in the cytosol. Lysophospholipase L2 (2-acylglycerophosphotidate, n-C16:1) (EC 3.1.1.5), encoded by D461_RS0105390. MetaNetX MNXR80385.
- 2-octadecanoyl-sn-glycerol 3-phosphate + H2O -> Glycerol 3-phosphate + 2 H+ + octadecanoate (n-C18:0) in the cytosol. Lysophospholipase L2 (2-acylglycerophosphotidate, n-C18:0) (EC 3.1.1.5), encoded by D461_RS0105390. MetaNetX MNXR83225.
- 2-octadec-11-enoyl-sn-glycerol 3-phosphate + H2O -> Glycerol 3-phosphate + 2 H+ + octadecenoate (n-C18:1) in the cytosol. Lysophospholipase L2 (2-acylglycerophosphotidate, n-C18:1) (EC 3.1.1.5), encoded by D461_RS0105390. MetaNetX MNXR69352.
- 2-Acyl-sn-glycero-3-phosphoethanolamine (n-C12:0) + H2O -> laurate + sn-Glycero-3-phosphoethanolamine + H+ in the cytosol. Lysophospholipase L2 (2-acylglycerophosphoethanolamine, n-C12:0) (EC 3.1.1.5), encoded by D461_RS0105390. MetaNetX MNXR94217.
- 2-Acyl-sn-glycero-3-phosphoethanolamine (n-C14:0) + H2O -> sn-Glycero-3-phosphoethanolamine + H+ + tetradecanoate (n-C14:0) in the cytosol. Lysophospholipase L2 (2-acylglycerophosphoethanolamine, n-C14:0) (EC 3.1.1.5), encoded by D461_RS0105390. MetaNetX MNXR3312.
- 2-Acyl-sn-glycero-3-phosphoethanolamine (n-C14:1) + H2O -> sn-Glycero-3-phosphoethanolamine + H+ + tetradecenoate (n-C14:1) in the cytosol. Lysophospholipase L2 (2-acylglycerophosphoethanolamine, n-C14:1) (EC 3.1.1.5), encoded by D461_RS0105390. MetaNetX MNXR94218.
- 2-Acyl-sn-glycero-3-phosphoethanolamine (n-C16:0) + H2O -> sn-Glycero-3-phosphoethanolamine + H+ + Hexadecanoate (n-C16:0) in the cytosol. Lysophospholipase L2 (2-acylglycerophosphoethanolamine, n-C16:0) (EC 3.1.1.5), encoded by D461_RS0105390. MetaNetX MNXR69370.
- 2-Acyl-sn-glycero-3-phosphoethanolamine (n-C16:1) + H2O -> sn-Glycero-3-phosphoethanolamine + H+ + Hexadecenoate (n-C16:1) in the cytosol. Lysophospholipase L2 (2-acylglycerophosphoethanolamine, n-C16:1) (EC 3.1.1.5), encoded by D461_RS0105390. MetaNetX MNXR94219.
- 2-Acyl-sn-glycero-3-phosphoethanolamine (n-C18:0) + H2O -> sn-Glycero-3-phosphoethanolamine + H+ + octadecanoate (n-C18:0) in the cytosol. Lysophospholipase L2 (2-acylglycerophosphoethanolamine, n-C18:0) (EC 3.1.1.5), encoded by D461_RS0105390. MetaNetX MNXR69371.
- 2-Acyl-sn-glycero-3-phosphoethanolamine (n-C18:1) + H2O -> sn-Glycero-3-phosphoethanolamine + H+ + octadecenoate (n-C18:1) in the cytosol. Lysophospholipase L2 (2-acylglycerophosphoethanolamine, n-C18:1) (EC 3.1.1.5), encoded by D461_RS0105390. MetaNetX MNXR94220.
- 2-Acyl-sn-glycero-3-phosphoglycerol (n-C12:0) + H2O -> laurate + Glycerophosphoglycerol + H+ in the cytosol. Lysophospholipase L2 (2-acylglycerophosphoglycerol, n-C12:0) (EC 3.1.1.5), encoded by D461_RS0105390. MetaNetX MNXR94221.
- 2-Acyl-sn-glycero-3-phosphoglycerol (n-C14:0) + H2O -> Glycerophosphoglycerol + H+ + tetradecanoate (n-C14:0) in the cytosol. Lysophospholipase L2 (2-acylglycerophosphoglycerol, n-C14:0) (EC 3.1.1.5), encoded by D461_RS0105390. MetaNetX MNXR94222.
- 2-Acyl-sn-glycero-3-phosphoglycerol (n-C14:1) + H2O -> Glycerophosphoglycerol + H+ + tetradecenoate (n-C14:1) in the cytosol. Lysophospholipase L2 (2-acylglycerophosphoglycerol, n-C14:1) (EC 3.1.1.5), encoded by D461_RS0105390. MetaNetX MNXR94223.
- 2-Acyl-sn-glycero-3-phosphoglycerol (n-C16:0) + H2O -> Glycerophosphoglycerol + H+ + Hexadecanoate (n-C16:0) in the cytosol. Lysophospholipase L2 (2-acylglycerophosphoglycerol, n-C16:0) (EC 3.1.1.5), encoded by D461_RS0105390. MetaNetX MNXR94224.
- 2-Acyl-sn-glycero-3-phosphoglycerol (n-C16:1) + H2O -> Glycerophosphoglycerol + H+ + Hexadecenoate (n-C16:1) in the cytosol. Lysophospholipase L2 (2-acylglycerophosphoglycerol, n-C16:1) (EC 3.1.1.5), encoded by D461_RS0105390. MetaNetX MNXR94225.
- 2-Acyl-sn-glycero-3-phosphoglycerol (n-C18:0) + H2O -> Glycerophosphoglycerol + H+ + octadecanoate (n-C18:0) in the cytosol. Lysophospholipase L2 (2-acylglycerophosphoglycerol, n-C18:0) (EC 3.1.1.5), encoded by D461_RS0105390. MetaNetX MNXR94226.
- 2-Acyl-sn-glycero-3-phosphoglycerol (n-C18:1) + H2O -> Glycerophosphoglycerol + H+ + octadecenoate (n-C18:1) in the cytosol. Lysophospholipase L2 (2-acylglycerophosphoglycerol, n-C18:1) (EC 3.1.1.5), encoded by D461_RS0105390. MetaNetX MNXR94227.